One subsystem of Path2Models BMID000000141938, a genome-scale metabolic model of Parvibaculum lavamentivorans (strain DS-1 / DSM 13023 / NCIMB 13966): 16 reactions and 19 genes.
The model assigns no subsystems; reactions are grouped by the KEGG pathway of their KEGG reaction, so a group may be only a fragment of its pathway. Arrows are two-way because the pipeline did not curate directions.

- D-fructofuranose 1,6-bisphosphate(4-) <=> D-glyceraldehyde 3-phosphate + glycerone phosphate in the intracellular. D-fructose-1,6-bisphosphate D-glyceraldehyde-3-phosphate-lyase (glycerone-phosphate-forming) (EC 4.1.2.13), encoded by Plav_2105 or MetaCyc_GHQA_2131_MONOMER. KEGG R01068, R01070.
- glycerone phosphate <=> D-glyceraldehyde 3-phosphate in the intracellular. D-glyceraldehyde-3-phosphate aldose-ketose-isomerase (EC 5.3.1.1), encoded by Plav_3166 or MetaCyc_GHQA_3210_MONOMER. KEGG R01015.
- D-glyceraldehyde + glycerone phosphate <=> D-fructofuranose 1-phosphate(2-) in the intracellular. D-Fructose 1-phosphate D-glyceraldehyde-3-phosphate-lyase (EC 4.1.2.13), encoded by Plav_2105 or MetaCyc_GHQA_2131_MONOMER. KEGG R02568.
- (S)-lactaldehyde + glycerone phosphate <=> L-fuculose 1-phosphate(2-) in the intracellular. L-Fuculose-1-phosphate lactaldehyde-lyase (EC 4.1.2.17), encoded by Plav_2248. KEGG R02262.
- H(+) + D-fructofuranose 1,6-bisphosphate(4-) + ADP <=> ATP + beta-D-fructofuranose 6-phosphate(2-) in the intracellular. ATP:D-fructose-6-phosphate 1-phosphotransferase (EC 2.7.1.11), encoded by Plav_0616 or Plav_2947 or Plav_3283 or MetaCyc_GHQA_626_MONOMER. KEGG R00756, R04779.
- H2O + D-fructofuranose 1,6-bisphosphate(4-) <=> beta-D-fructofuranose 6-phosphate(2-) + phosphate in the intracellular. D-Fructose-1,6-bisphosphate 1-phosphohydrolase (EC 3.1.3.11), encoded by Plav_2947 or Plav_3283 or Plav_0616 or MetaCyc_GHQA_2984_MONOMER or MetaCyc_GHQA_3329_MONOMER. KEGG R00762, R04780.
- H(+) + ADP + beta-D-fructofuranose 6-phosphate(2-) <=> beta-D-fructofuranose + ATP in the intracellular. ATP:D-fructose 6-phosphotransferase (EC 2.7.1.1, 2.7.1.4), encoded by Plav_2811. KEGG R00760, R00867.
- beta-D-fructofuranose 6-phosphate(2-) <=> D-mannopyranose 6-phosphate(2-) in the intracellular. D-mannose-6-phosphate aldose-ketose-isomerase (EC 5.3.1.8), encoded by Plav_1927 or MetaCyc_GHQA_1953_MONOMER. KEGG R00772, R01819.
- 2 H(+) + D-mannopyranose 6-phosphate(2-) + Protein histidine <=> D-mannopyranose + Protein N(pi)-phospho-L-histidine in the intracellular. Protein-N(pai)-phosphohistidine:sugar N(pai)-phosphotransferase (EC 2.7.1.69), encoded by Plav_0114. KEGG R02630.
- H(+) + D-mannopyranose 6-phosphate(2-) + ADP <=> D-mannopyranose + ATP in the intracellular. ATP:D-mannose 6-phosphotransferase (EC 2.7.1.1, 2.7.1.7), encoded by Plav_0114. KEGG R01326.
- alpha-D-mannose 1-phosphate(2-) <=> D-mannopyranose 6-phosphate(2-) in the intracellular. D-mannose 6-phosphate 1,6-phosphomutase (EC 5.4.2.8), encoded by Plav_1053 or MetaCyc_GHQA_1065_MONOMER. KEGG R01818.
- H(+) + D-fructofuranose 1,6-bisphosphate(4-) + phosphate <=> diphosphate(3-) + beta-D-fructofuranose 6-phosphate(2-) in the intracellular. diphosphate:D-fructose-6-phosphate 1-phosphotransferase (EC 2.7.1.90), encoded by Plav_0616 or Plav_2947 or Plav_3283. KEGG R00764, R02073.
- H(+) + GTP + alpha-D-mannose 1-phosphate(2-) <=> diphosphate(3-) + GDP-alpha-D-mannose in the intracellular. GTP:alpha-D-mannose-1-phosphate guanylyltransferase (EC 2.7.7.13), encoded by Plav_1927 or MetaCyc_GHQA_1953_MONOMER. KEGG R00885.
- H2O + GDP-4-dehydro-6-deoxy-alpha-D-mannose(2-) <=> GDP-alpha-D-mannose in the intracellular. GDP-mannose 4,6-hydro-lyase (GDP-4-dehydro-6-deoxy-D-mannose-forming) (EC 4.2.1.47), encoded by Plav_1923 or MetaCyc_GHQA_1949_MONOMER. KEGG R00888.
- H(+) + GDP-alpha-D-mannose + phosphate <=> H(+) + GDP(2-) + alpha-D-mannose 1-phosphate(2-) in the intracellular. GDP:D-mannose-1-phosphate guanylyltransferase (EC 2.7.7.22), encoded by Plav_1927 or MetaCyc_GHQA_1953_MONOMER. KEGG R00883.
- L-rhamnofuranose <=> L-rhamnopyranose in the intracellular. R02438, no gene assigned. KEGG R02438.

Subsystem: Fructose and mannose metabolism